One subsystem of 867 (emmaatlls/git_repository_emma), a genome-scale metabolic model of an organism or community that the file does not name: 3 reactions and 1 gene.
The model file names no subsystems; reactions are grouped by the subsystem or pathway that their identifiers have in BiGG, VMH, KEGG or MetaCyc, so a group may be only a fragment of its pathway.

reaction | equation | compartment | EC | gene rule | PMID
Fatty acid  CoA ligase  hexadecanoate | ATP + CoA + Hexadecanoate (n-C16:0) => AMP + Palmitoyl-CoA (n-C16:0CoA) + Diphosphate | cytosol | 6.2.1.3 | NKCLLO_01025 | -
Fatty acid  CoA ligase  hexadecenoate | ATP + CoA + Hexadecenoate (n-C16:1) => AMP + Hexadecenoyl-CoA (n-C16:1CoA) + Diphosphate | cytosol | - | NKCLLO_01025 | -
Fatty acid  CoA ligase  octadecenoate | ATP + CoA + Octadecenoate (n-C18:1) => AMP + Octadecenoyl-CoA (n-C18:1CoA) + Diphosphate | cytosol | - | NKCLLO_01025 | -

Subsystem: Fatty acid activation